Fructose and mannose metabolism - Sphingopyxis sp. 113P3
KEGG pathway sphp00051
Organism: Sphingopyxis sp. 113P3 (Prokaryotes > Bacteria > Alphaproteobacteria > Sphingopyxis)
Derived from the reference map by orthology, which does not show that the pathway is active here.
Class: Metabolism > Carbohydrate metabolism

## GDP-Man biosynthesis, Fru-6P => GDP-Man (module M01000, complete in this genome)
1) D-Fructose 6-phosphate <=> D-Mannose 6-phosphate. D-Mannose 6-phosphate <=> D-Fructose 6-phosphate (R00772, EC 5.3.1.8). Catalysed by mannose-6-phosphate isomerase: LH20_09030.
2) D-Mannose 6-phosphate <=> D-Mannose 1-phosphate (R01818, EC 5.4.2.8). Catalysed by phosphomannomutase: LH20_21290.
3) D-Mannose 1-phosphate => GDP-mannose. GTP + D-Mannose 1-phosphate <=> Diphosphate + GDP-mannose (R00885, EC 2.7.7.13). Catalysed by mannose-1-phosphate guanylyltransferase: LH20_09815.

## Further reactions
D-Fructose => D-Fructose 6-phosphate. ATP + D-Fructose <=> ADP + D-Fructose 6-phosphate (R00760, EC 2.7.1.4). Catalysed by fructokinase: LH20_10715.
D-Fructose 1,6-bisphosphate => D-Fructose 6-phosphate. D-Fructose 1,6-bisphosphate + H2O <=> D-Fructose 6-phosphate + Orthophosphate (R00762, EC 3.1.3.11). Catalysed by fructose-1,6-bisphosphatase II / sedoheptulose-1,7-bisphosphatase: glpX (LH20_17630).
D-Fructose 1,6-bisphosphate <=> D-Glyceraldehyde 3-phosphate. D-Fructose 1,6-bisphosphate <=> Glycerone phosphate + D-Glyceraldehyde 3-phosphate (R01068, EC 4.1.2.13). Catalysed by fructose-bisphosphate aldolase, class I: LH20_11340.
D-Glyceraldehyde 3-phosphate <=> Glycerone phosphate (R01015, EC 5.3.1.1). Catalysed by triosephosphate isomerase (TIM): LH20_09940.
D-Fructose 1-phosphate <=> Glycerone phosphate + D-Glyceraldehyde (R02568, EC 4.1.2.13). Catalysed by fructose-bisphosphate aldolase, class I: LH20_11340.
D-Mannose => D-Mannose 6-phosphate. Protein N(pi)-phospho-L-histidine + D-Mannose <=> Protein histidine + D-Mannose 6-phosphate (R02630, EC 2.7.1.191). Catalysed by mannose PTS system EIIA component: LH20_16825.
D-Allose 6-phosphate <=> D-Allulose 6-phosphate (R09030, EC 5.3.1.6). Catalysed by ribose 5-phosphate isomerase B: LH20_07545.

## Modules complete in this genome
GDP-Man biosynthesis, Fru-6P => GDP-Man (M01000)
